A KEGG organism pathway
Organism: Shewanella marisflavi (Prokaryotes > Bacteria > other Gammaproteobacteria > Shewanella) (part 2 of 3)
Derived from the reference map by orthology, which does not show that the pathway is active here.

[Reaction sequence 15]
(1) L-Serine <=> O-Acetyl-L-serine. L-Serine + Acetyl-CoA <=> O-Acetyl-L-serine + CoA (R00586, EC 2.3.1.30). Catalysed by serine O-acetyltransferase: cysE (CFF01_07730).
(2) O-Acetyl-L-serine + Hydrogen sulfide <=> L-Cysteine. O-Acetyl-L-serine + Hydrogen sulfide <=> L-Cysteine + Acetate (R00897, EC 2.5.1.47). Catalysed by cysteine synthase: cysK (CFF01_07395), CFF01_09010.

[Reaction sequence 16 (genes listed for only part of it)]
(1) D-Glyceraldehyde 3-phosphate + Pyruvate <=> 1-Deoxy-D-xylulose 5-phosphate. Pyruvate + D-Glyceraldehyde 3-phosphate <=> 1-Deoxy-D-xylulose 5-phosphate + CO2 (R05636, EC 2.2.1.7). Catalysed by 1-deoxy-D-xylulose-5-phosphate synthase: CFF01_05540.
(2) 1-Deoxy-D-xylulose 5-phosphate <=> 2-C-Methyl-D-erythritol 4-phosphate. 2-C-Methyl-D-erythritol 4-phosphate + NADP+ <=> 1-Deoxy-D-xylulose 5-phosphate + NADPH + H+ (R05688, EC 1.1.1.267). Catalysed by 1-deoxy-D-xylulose-5-phosphate reductoisomerase: CFF01_06170.
(3) 2-C-Methyl-D-erythritol 4-phosphate <=> 4-(Cytidine 5'-diphospho)-2-C-methyl-D-erythritol. 2-C-Methyl-D-erythritol 4-phosphate + CTP <=> 4-(Cytidine 5'-diphospho)-2-C-methyl-D-erythritol + Diphosphate (R05633, EC 2.7.7.60). Catalysed by 2-C-methyl-D-erythritol 4-phosphate cytidylyltransferase: CFF01_13360.
(4) 4-(Cytidine 5'-diphospho)-2-C-methyl-D-erythritol <=> 2-Phospho-4-(cytidine 5'-diphospho)-2-C-methyl-D-erythritol. 4-(Cytidine 5'-diphospho)-2-C-methyl-D-erythritol + ATP <=> 2-Phospho-4-(cytidine 5'-diphospho)-2-C-methyl-D-erythritol + ADP (R05634, EC 2.7.1.148). Catalysed by 4-diphosphocytidyl-2-C-methyl-D-erythritol kinase: CFF01_04885.
(5) 2-Phospho-4-(cytidine 5'-diphospho)-2-C-methyl-D-erythritol <=> 2-C-Methyl-D-erythritol 2,4-cyclodiphosphate. 2-Phospho-4-(cytidine 5'-diphospho)-2-C-methyl-D-erythritol <=> 2-C-Methyl-D-erythritol 2,4-cyclodiphosphate + CMP (R05637, EC 4.6.1.12). Catalysed by 2-C-methyl-D-erythritol 2,4-cyclodiphosphate synthase: CFF01_13355.
(6) 2-C-Methyl-D-erythritol 2,4-cyclodiphosphate <=> 1-Hydroxy-2-methyl-2-butenyl 4-diphosphate. 2-C-Methyl-D-erythritol 2,4-cyclodiphosphate + 2 Reduced ferredoxin <=> 1-Hydroxy-2-methyl-2-butenyl 4-diphosphate + H2O + 2 Oxidized ferredoxin (R08689, EC 1.17.7.1). Catalysed by (E)-4-hydroxy-3-methylbut-2-enyl-diphosphate synthase: CFF01_13015. Alternatively: 1-Hydroxy-2-methyl-2-butenyl 4-diphosphate + H2O + Oxidized flavodoxin <=> 2-C-Methyl-D-erythritol 2,4-cyclodiphosphate + Reduced flavodoxin (R10859, EC 1.17.7.3). Catalysed by (E)-4-hydroxy-3-methylbut-2-enyl-diphosphate synthase: CFF01_13015.
(7) 1-Hydroxy-2-methyl-2-butenyl 4-diphosphate <=> Isopentenyl diphosphate. 1-Hydroxy-2-methyl-2-butenyl 4-diphosphate + 2 Reduced ferredoxin + 2 H+ <=> Isopentenyl diphosphate + 2 Oxidized ferredoxin + H2O (R05884, EC 1.17.7.4). Catalysed by 4-hydroxy-3-methylbut-2-en-1-yl diphosphate reductase: CFF01_13890.
(8) Isopentenyl diphosphate <=> Dimethylallyl diphosphate. Reaction R01123. No gene is listed for this step.

[Reaction sequence 17 (genes listed for only part of it)]
(1) L-Aspartate <=> 4-Phospho-L-aspartate. Reaction R00480 (CFF01_15605, CFF01_14005, CFF01_02490), as in step 1 of reaction sequence 11.
(2) 4-Phospho-L-aspartate <=> L-Aspartate 4-semialdehyde. Reaction R02291 (CFF01_07785), as in step 2 of reaction sequence 11.
(3) L-Aspartate 4-semialdehyde <=> (2S,4S)-4-Hydroxy-2,3,4,5-tetrahydrodipicolinate. L-Aspartate 4-semialdehyde + Pyruvate <=> (2S,4S)-4-Hydroxy-2,3,4,5-tetrahydrodipicolinate + H2O (R10147, EC 4.3.3.7). Catalysed by 4-hydroxy-tetrahydrodipicolinate synthase: CFF01_10120.
(4) (2S,4S)-4-Hydroxy-2,3,4,5-tetrahydrodipicolinate <=> 2,3,4,5-Tetrahydrodipicolinate. 2,3,4,5-Tetrahydrodipicolinate + NAD+ + H2O <=> (2S,4S)-4-Hydroxy-2,3,4,5-tetrahydrodipicolinate + NADH + H+ (R04198, EC 1.17.1.8). Catalysed by 4-hydroxy-tetrahydrodipicolinate reductase: CFF01_05190. Alternatively: 2,3,4,5-Tetrahydrodipicolinate + NADP+ + H2O <=> (2S,4S)-4-Hydroxy-2,3,4,5-tetrahydrodipicolinate + NADPH + H+ (R04199, EC 1.17.1.8). Catalysed by 4-hydroxy-tetrahydrodipicolinate reductase: CFF01_05190.
(5) 2,3,4,5-Tetrahydrodipicolinate <=> LL-2,6-Diaminoheptanedioate. Reaction R07613. No gene is listed for this step.
(6) LL-2,6-Diaminoheptanedioate <=> meso-2,6-Diaminoheptanedioate (R02735, EC 5.1.1.7). Catalysed by diaminopimelate epimerase: CFF01_01585.
(7) meso-2,6-Diaminoheptanedioate <=> L-Lysine. meso-2,6-Diaminoheptanedioate <=> L-Lysine + CO2 (R00451, EC 4.1.1.20). Catalysed by diaminopimelate decarboxylase: lysA (CFF01_01580).

[Reaction sequence 18 (genes listed for only part of it)]
(1) D-Ribulose 1,5-bisphosphate <=> 2-Phosphoglycolate + 3-Phospho-D-glycerate. Reaction R03140. No gene is listed for this step.
(2) 2-Phosphoglycolate <=> Glycolate. 2-Phosphoglycolate + H2O <=> Glycolate + Orthophosphate (R01334, EC 3.1.3.18). Catalysed by phosphoglycolate phosphatase: CFF01_01110, CFF01_11370.
(3) Glycolate + Oxygen <=> Glyoxylate + Hydrogen peroxide. Reaction R00475. No gene is listed for this step.
(4) Hydrogen peroxide <=> Oxygen. 2 Hydrogen peroxide <=> Oxygen + 2 H2O (R00009, EC 1.11.1.6). Catalysed by catalase: CFF01_14770, CFF01_15405.
(5) From the product of step 3: Glyoxylate + L-Glutamate <=> 2-Oxoglutarate + Glycine. Glycine + 2-Oxoglutarate <=> Glyoxylate + L-Glutamate (R00372, EC 2.6.1.44). Catalysed by alanine-glyoxylate transaminase / serine-glyoxylate transaminase / serine-pyruvate transaminase: CFF01_01435.
  Alternative to step 5: Glyoxylate => Glycine. L-Alanine + Glyoxylate <=> Pyruvate + Glycine (R00369, EC 2.6.1.44). Catalysed by alanine-glyoxylate transaminase / serine-glyoxylate transaminase / serine-pyruvate transaminase: CFF01_01435.
(6) Glycine <=> L-Serine. 5,10-Methylenetetrahydrofolate + Glycine + H2O <=> Tetrahydrofolate + L-Serine (R00945, EC 2.1.2.1). Catalysed by glycine hydroxymethyltransferase: glyA (CFF01_13470).
(7) L-Serine + Glyoxylate <=> Hydroxypyruvate + Glycine (R00588, EC 2.6.1.45). Catalysed by alanine-glyoxylate transaminase / serine-glyoxylate transaminase / serine-pyruvate transaminase: CFF01_01435.
(8) Hydroxypyruvate <=> D-Glycerate. D-Glycerate + NAD+ <=> Hydroxypyruvate + NADH + H+ (R01388, EC 1.1.1.29). Catalysed by glycerate dehydrogenase: CFF01_15070.
(9) D-Glycerate <=> 3-Phospho-D-glycerate. Reaction R01514. No gene is listed for this step.
(10) From the product of step 7: Glycine <=> Ammonia. Glycine + Tetrahydrofolate + NAD+ <=> 5,10-Methylenetetrahydrofolate + Ammonia + CO2 + NADH + H+ (R01221, EC 1.4.1.27). Catalysed by glycine cleavage system P protein (glycine dehydrogenase): CFF01_04025; dihydrolipoyl dehydrogenase: lpdA (CFF01_16820); glycine cleavage system T protein (aminomethyltransferase): gcvT (CFF01_04015); glycine cleavage system H protein: gcvH (CFF01_04020).

[Reaction sequence 19 (genes listed for only part of it)]
(1) L-Glutamyl-tRNA(Glu) <=> (S)-4-Amino-5-oxopentanoate. Reaction R04109 (CFF01_04895), as in step 2 of reaction sequence 1.
(2) (S)-4-Amino-5-oxopentanoate <=> 5-Aminolevulinate. Reaction R02272 (hemL), as in step 3 of reaction sequence 1.
(3) 5-Aminolevulinate <=> Porphobilinogen. Reaction R00036 (CFF01_16665), as in step 4 of reaction sequence 1.
(4) Porphobilinogen <=> Hydroxymethylbilane. Reaction R00084 (CFF01_01560), as in step 5 of reaction sequence 1.
(5) Hydroxymethylbilane <=> Uroporphyrinogen III. Reaction R03165 (CFF01_01555), as in step 6 of reaction sequence 1.
(6) Uroporphyrinogen III <=> Precorrin 2. 2 S-Adenosyl-L-methionine + Uroporphyrinogen III <=> 2 S-Adenosyl-L-homocysteine + Precorrin 2 (R03194, EC 2.1.1.107). Catalysed by uroporphyrin-III C-methyltransferase: cobA (CFF01_03235), cobA (CFF01_18885); uroporphyrin-III C-methyltransferase: CFF01_01550.
(7) Precorrin 2 <=> Sirohydrochlorin. Precorrin 2 + NAD+ <=> Sirohydrochlorin + NADH + H+ (R03947, EC 1.3.1.76). Catalysed by precorrin-2 dehydrogenase: CFF01_07665.
(8) Sirohydrochlorin <=> Siroheme. Reaction R02864. No gene is listed for this step.

[Reaction sequence 20]
(1) L-Valine <=> 3-Methyl-2-oxobutanoic acid. Reaction R01214 (CFF01_01355, CFF01_01420), as in step 5 of reaction sequence 2.
(2) 3-Methyl-2-oxobutanoic acid <=> 2-Dehydropantoate. 5,10-Methylenetetrahydrofolate + 3-Methyl-2-oxobutanoic acid + H2O <=> Tetrahydrofolate + 2-Dehydropantoate (R01226, EC 2.1.2.11). Catalysed by 3-methyl-2-oxobutanoate hydroxymethyltransferase: panB (CFF01_15760).
(3) 2-Dehydropantoate <=> (R)-Pantoate. (R)-Pantoate + NADP+ <=> 2-Dehydropantoate + NADPH + H+ (R02472, EC 1.1.1.169). Catalysed by 2-dehydropantoate 2-reductase: CFF01_04980.
(4) New starting compound: L-Aspartate <=> beta-Alanine. L-Aspartate <=> beta-Alanine + CO2 (R00489, EC 4.1.1.11). Catalysed by aspartate 1-decarboxylase: CFF01_06615.
(5) (R)-Pantoate + beta-Alanine <=> Pantothenate. ATP + (R)-Pantoate + beta-Alanine <=> AMP + Diphosphate + Pantothenate (R02473, EC 6.3.2.1). Catalysed by pantoate--beta-alanine ligase: CFF01_15765.

[Reaction sequence 21 (genes listed for only part of it)]
(1) Ammonia <=> L-Glutamine. ATP + L-Glutamate + Ammonia <=> ADP + Orthophosphate + L-Glutamine (R00253, EC 6.3.1.2). Catalysed by glutamine synthetase: CFF01_14525, glnA (CFF01_17570).
(2) L-Glutamine <=> Carbamoyl phosphate. 2 ATP + L-Glutamine + HCO3- + H2O <=> 2 ADP + Orthophosphate + L-Glutamate + Carbamoyl phosphate (R00575, EC 6.3.5.5). Catalysed by carbamoyl-phosphate synthase large subunit: carB (CFF01_05200); carbamoyl-phosphate synthase small subunit: CFF01_05195.
(3) Carbamoyl phosphate <=> L-Citrulline. Carbamoyl phosphate + L-Ornithine <=> Orthophosphate + L-Citrulline (R01398, EC 2.1.3.3). Catalysed by ornithine carbamoyltransferase: CFF01_01030.
(4) L-Citrulline <=> N-(L-Arginino)succinate. ATP + L-Citrulline + L-Aspartate <=> AMP + Diphosphate + N-(L-Arginino)succinate (R01954, EC 6.3.4.5). Catalysed by argininosuccinate synthase: CFF01_01035.
(5) N-(L-Arginino)succinate <=> L-Arginine. N-(L-Arginino)succinate <=> Fumarate + L-Arginine (R01086, EC 4.3.2.1). Catalysed by argininosuccinate lyase: argH (CFF01_01040).
(6) L-Arginine <=> CO2 + Ammonia. Reaction R13308. No gene is listed for this step.

[Reaction sequence 22 (genes listed for only part of it)]
(1) D-Glucose 1-phosphate <=> ADP-glucose. ATP + D-Glucose 1-phosphate <=> Diphosphate + ADP-glucose (R00948, EC 2.7.7.27). Catalysed by glucose-1-phosphate adenylyltransferase: glgC (CFF01_13535).
(2) ADP-glucose <=> Amylose. ADP-glucose + Amylose <=> ADP + Amylose (R02421, EC 2.4.1.21). Catalysed by starch synthase: CFF01_13530.
(3) Amylose <=> Starch (R02110, EC 2.4.1.18). Catalysed by 1,4-alpha-glucan branching enzyme: CFF01_13550.
(4) Starch <=> Maltodextrin. Starch + n H2O <=> (n+1) Maltodextrin (R11261, EC 3.2.1.68). Catalysed by isoamylase: glgX (CFF01_13545).
(5) Maltodextrin <=> 1-alpha-D-[(1->4)-alpha-D-Glucosyl](n-1)-alpha-D-glucopyranoside. Reaction R01824. No gene is listed for this step.
(6) 1-alpha-D-[(1->4)-alpha-D-Glucosyl](n-1)-alpha-D-glucopyranoside <=> alpha,alpha-Trehalose. Reaction R11256. No gene is listed for this step.

[Reaction sequence 23 (genes listed for only part of it)]
(1) Dimethylallyl diphosphate + Isopentenyl diphosphate <=> Geranyl diphosphate. Dimethylallyl diphosphate + Isopentenyl diphosphate <=> Diphosphate + Geranyl diphosphate (R01658, EC 2.5.1.1). Catalysed by farnesyl diphosphate synthase: CFF01_05545.
(2) Geranyl diphosphate + Isopentenyl diphosphate <=> trans,trans-Farnesyl diphosphate. Geranyl diphosphate + Isopentenyl diphosphate <=> Diphosphate + trans,trans-Farnesyl diphosphate (R02003, EC 2.5.1.10). Catalysed by farnesyl diphosphate synthase: CFF01_05545.
(3) trans,trans-Farnesyl diphosphate + Isopentenyl diphosphate <=> Geranylgeranyl diphosphate. Reaction R02061. No gene is listed for this step.

[Further reactions]
  7,9,12-Octaketide intermediate 3 <=> Octaketide bicyclic intermediate. 7,9,12-Octaketide intermediate 3 <=> Octaketide bicyclic intermediate + H2O (R09305, EC 4.-.-.-). Catalysed by cyclase: CFF01_11115.
  3-Oxo-OPC8-CoA <=> OPC6-CoA. OPC6-CoA + Acetyl-CoA <=> CoA + 3-Oxo-OPC8-CoA (R07891, EC 2.3.1.16). Catalysed by acetyl-CoA acyltransferase: CFF01_00095, fadI (CFF01_07175).
  3-Oxo-OPC6-CoA <=> OPC4-CoA. OPC4-CoA + Acetyl-CoA <=> CoA + 3-Oxo-OPC6-CoA (R07895, EC 2.3.1.16). Catalysed by acetyl-CoA acyltransferase: CFF01_00095, fadI.
  3-Oxo-OPC4-CoA <=> (+)-7-Isojasmonic acid CoA. (+)-7-Isojasmonic acid CoA + Acetyl-CoA <=> CoA + 3-Oxo-OPC4-CoA (R07899, EC 2.3.1.16). Catalysed by acetyl-CoA acyltransferase: CFF01_00095, fadI.
  Acetyl-CoA <=> Acetoacetyl-CoA. 2 Acetyl-CoA <=> CoA + Acetoacetyl-CoA (R00238, EC 2.3.1.16, 2.3.1.9). Catalysed by acetyl-CoA C-acetyltransferase: CFF01_11015; acetyl-CoA acyltransferase: CFF01_00095, fadI.
  trans-Anhydromevalonate 5-phosphate <=> Isopentenyl phosphate. trans-Anhydromevalonate 5-phosphate <=> Isopentenyl phosphate + CO2 (R12895, EC 4.1.1.126). Catalysed by flavin prenyltransferase: CFF01_15810.
  D-Mannose 6-phosphate <=> D-Mannose 1-phosphate (R01818, EC 5.4.2.8). Catalysed by phosphomannomutase: CFF01_06590, CFF01_12420.
  D-Mannose 1-phosphate <=> GDP-mannose. GTP + D-Mannose 1-phosphate <=> Diphosphate + GDP-mannose (R00885, EC 2.7.7.13). Catalysed by mannose-1-phosphate guanylyltransferase: CFF01_12425.
  Anthraniloyl-CoA <=> 2-Methylquinolin-4-ol. Anthraniloyl-CoA + 2 Malonyl-CoA <=> 2-Methylquinolin-4-ol + 3 CO2 + 3 CoA (R12049, EC 2.3.1.-). Catalysed by acyl carrier protein: CFF01_11320, CFF01_17260, CFF01_17265.
  Indoleglycerol phosphate <=> Indole. Indoleglycerol phosphate <=> Indole + D-Glyceraldehyde 3-phosphate (R02340, EC 4.2.1.20). Catalysed by tryptophan synthase alpha chain: CFF01_07935; tryptophan synthase beta chain: trpB.
  L-Methionine <=> S-Adenosyl-L-methionine. Orthophosphate + Diphosphate + S-Adenosyl-L-methionine <=> ATP + L-Methionine + H2O (R00177, EC 2.5.1.6). Catalysed by S-adenosylmethionine synthetase: CFF01_03625, CFF01_16470.
  L-Tryptophan <=> 7-Chloro-L-tryptophan. L-Tryptophan + FADH2 + Cl- + Oxygen + H+ <=> 7-Chloro-L-tryptophan + FAD + 2 H2O (R09570, EC 1.14.19.9). Catalysed by tryptophan 7-halogenase: CFF01_13830.
  Prephenate <=> L-Arogenate. Oxaloacetate + L-Arogenate <=> L-Aspartate + Prephenate (R01731, EC 2.6.1.57). Catalysed by aromatic-amino-acid transaminase: CFF01_09355.
  L-Arogenate <=> L-Phenylalanine. L-Arogenate <=> L-Phenylalanine + H2O + CO2 (R00691, EC 4.2.1.51). Catalysed by chorismate mutase / prephenate dehydratase: CFF01_14040.
  L-Glutamate + L-Cysteine => gamma-L-Glutamyl-L-cysteine. ATP + L-Glutamate + L-Cysteine <=> ADP + Orthophosphate + gamma-L-Glutamyl-L-cysteine (R00894, EC 6.3.2.2). Catalysed by glutamate---cysteine ligase: CFF01_13230.
  trans,trans-Farnesyl diphosphate <=> di-trans,poly-cis-Undecaprenyl diphosphate. trans,trans-Farnesyl diphosphate + 8 Isopentenyl diphosphate <=> di-trans,poly-cis-Undecaprenyl diphosphate + 8 Diphosphate (R06447, EC 2.5.1.31). Catalysed by undecaprenyl diphosphate synthase: CFF01_06160.
  trans,trans-Farnesyl diphosphate <=> all-trans-Octaprenyl diphosphate. trans,trans-Farnesyl diphosphate + 5 Isopentenyl diphosphate <=> all-trans-Octaprenyl diphosphate + 5 Diphosphate (R09248, EC 2.5.1.90). Catalysed by octaprenyl-diphosphate synthase: CFF01_15165.
  Acyl-carrier protein + Malonyl-CoA <=> Malonyl-[acyl-carrier protein]. Malonyl-CoA + Acyl-carrier protein <=> CoA + Malonyl-[acyl-carrier protein] (R01626, EC 2.3.1.39). Catalysed by [acyl-carrier-protein] S-malonyltransferase: fabD (CFF01_11330).
  Acetyl-CoA <=> Malonyl-CoA. ATP + Acetyl-CoA + HCO3- <=> ADP + Orthophosphate + Malonyl-CoA (R00742, EC 6.4.1.2). Catalysed by acetyl-CoA carboxylase, biotin carboxylase subunit: accC (CFF01_16575); acetyl-CoA carboxylase biotin carboxyl carrier protein: accB (CFF01_16570).
  Acetate <=> Acetyl-CoA. ATP + Acetate + CoA <=> AMP + Diphosphate + Acetyl-CoA (R00235, EC 6.2.1.1). Catalysed by acetyl-CoA synthetase: acs (CFF01_11655).
  Propanoyl-CoA + Acetyl-CoA <=> 2-Methylacetoacetyl-CoA. Propanoyl-CoA + Acetyl-CoA <=> CoA + 2-Methylacetoacetyl-CoA (R00927, EC 2.3.1.16). Catalysed by acetyl-CoA acyltransferase: CFF01_00095, fadI.
  cis-beta-D-Glucosyl-2-hydroxycinnamate <=> cis-2-Hydroxycinnamate. cis-beta-D-Glucosyl-2-hydroxycinnamate + H2O <=> cis-2-Hydroxycinnamate + D-Glucose (R04998, EC 3.2.1.21). Catalysed by beta-glucosidase: CFF01_10865; beta-glucosidase: CFF01_10875.
  Acetaldehyde <=> Acetate. Acetaldehyde + NADP+ + H2O <=> Acetate + NADPH + H+ (R00711, EC 1.2.1.-). Catalysed by aldehyde dehydrogenase: CFF01_17705.
  Malonyl-CoA <=> Dodecanoyl-[acyl-carrier protein]. Malonyl-CoA + Acetyl-CoA <=> Dodecanoyl-[acyl-carrier protein] (R11671). Catalysed by 3-oxoacyl-[acyl-carrier protein] reductase: fabG (CFF01_10985), fabG (CFF01_11325), CFF01_17330; [acyl-carrier-protein] S-malonyltransferase: fabD.
  L-Aspartate <=> Oxaloacetate. L-Aspartate + 2-Oxoglutarate <=> Oxaloacetate + L-Glutamate (R00355, EC 2.6.1.1). Catalysed by aspartate aminotransferase: CFF01_09580.
  Oxaloacetate <=> Phosphoenolpyruvate. ATP + Oxaloacetate <=> ADP + Phosphoenolpyruvate + CO2 (R00341, EC 4.1.1.49). Catalysed by phosphoenolpyruvate carboxykinase (ATP): CFF01_17985.
  Pyruvate <=> Phosphoenolpyruvate. ATP + Pyruvate + H2O <=> AMP + Phosphoenolpyruvate + Orthophosphate (R00199, EC 2.7.9.2). Catalysed by pyruvate, water dikinase: CFF01_11595.
  Pyruvate <=> Phosphoenolpyruvate. ATP + Pyruvate <=> ADP + Phosphoenolpyruvate (R00200, EC 2.7.1.40). Catalysed by pyruvate kinase: pyk (CFF01_09075).
  Pyruvate <=> Acetyl-CoA. Pyruvate + CoA + NAD+ <=> Acetyl-CoA + CO2 + NADH + H+ (R00209, EC 1.2.1.104). Catalysed by pyruvate dehydrogenase E1 component: aceE (CFF01_16830); dihydrolipoyl dehydrogenase: lpdA; pyruvate dehydrogenase E2 component (dihydrolipoyllysine-residue acetyltransferase): aceF (CFF01_16825).
  4-Coumarate <=> 4-Hydroxystyrene. 4-Coumarate <=> 4-Hydroxystyrene + CO2 (R02952, EC 4.1.1.102). Catalysed by flavin prenyltransferase: CFF01_15810.
  L-Tyrosine <=> 3-(4-Hydroxyphenyl)pyruvate. L-Tyrosine + 2-Oxoglutarate <=> 3-(4-Hydroxyphenyl)pyruvate + L-Glutamate (R00734, EC 2.6.1.1, 2.6.1.57, 2.6.1.9). Catalysed by aspartate aminotransferase: CFF01_09580; histidinol-phosphate aminotransferase: CFF01_08225; aromatic-amino-acid transaminase: CFF01_09355.
  Dimethylallyl diphosphate <=> tRNA containing 6-isopentenyladenosine. Dimethylallyl diphosphate + tRNA adenine <=> Diphosphate + tRNA containing 6-isopentenyladenosine (R01122, EC 2.5.1.75). Catalysed by tRNA dimethylallyltransferase: CFF01_02770.
  Dimethylallyl diphosphate <=> 1-Hydroxy-2-methyl-2-butenyl 4-diphosphate. Dimethylallyl diphosphate + 2 Oxidized ferredoxin + H2O <=> 1-Hydroxy-2-methyl-2-butenyl 4-diphosphate + 2 Reduced ferredoxin + 2 H+ (R08210, EC 1.17.7.4). Catalysed by 4-hydroxy-3-methylbut-2-en-1-yl diphosphate reductase: CFF01_13890.
  L-Valine <=> 3-Methyl-2-oxobutanoic acid. L-Valine + Pyruvate <=> 3-Methyl-2-oxobutanoic acid + L-Alanine (R01215, EC 2.6.1.66). Catalysed by alanine-synthesizing transaminase: CFF01_09780.
  L-Valine <=> 3-Methyl-2-oxobutanoic acid. L-Valine + H2O + NAD+ <=> 3-Methyl-2-oxobutanoic acid + Ammonia + NADH + H+ (R01434, EC 1.4.1.9). Catalysed by leucine dehydrogenase: CFF01_11570.
  L-Isoleucine <=> (S)-3-Methyl-2-oxopentanoic acid. L-Isoleucine + NAD+ + H2O <=> (S)-3-Methyl-2-oxopentanoic acid + Ammonia + NADH + H+ (R02196, EC 1.4.1.9). Catalysed by leucine dehydrogenase: CFF01_11570.
  2-Oxoglutarate <=> Succinyl-CoA. 2-Oxoglutarate + CoA + NAD+ <=> Succinyl-CoA + CO2 + NADH + H+ (R08549, EC 1.2.1.105). Catalysed by 2-oxoglutarate dehydrogenase E1 component: sucA (CFF01_11070); dihydrolipoyl dehydrogenase: lpdA; 2-oxoglutarate dehydrogenase E2 component (dihydrolipoamide succinyltransferase): CFF01_11065.
  L-Glutamate <=> 2-Oxoglutarate. 2 L-Glutamate + NADP+ <=> L-Glutamine + 2-Oxoglutarate + NADPH + H+ (R00114, EC 1.4.1.13). Catalysed by glutamate synthase (NADPH) large chain: CFF01_14255; glutamate synthase (NADPH) small chain: CFF01_14260.
  L-Glutamate <=> L-Glutamyl 5-phosphate. ATP + L-Glutamate <=> ADP + L-Glutamyl 5-phosphate (R00239, EC 2.7.2.11). Catalysed by glutamate 5-kinase: proB (CFF01_04205), CFF01_05145.
  L-Glutamate <=> N-Acetyl-L-glutamate. Acetyl-CoA + L-Glutamate <=> CoA + N-Acetyl-L-glutamate (R00259, EC 2.3.1.1). Catalysed by amino-acid N-acetyltransferase: CFF01_17120.
  N-Acetyl-L-glutamate <=> N-Acetyl-L-glutamate 5-phosphate. ATP + N-Acetyl-L-glutamate <=> ADP + N-Acetyl-L-glutamate 5-phosphate (R02649, EC 2.7.2.8). Catalysed by acetylglutamate kinase: argB (CFF01_01025).
  Uroporphyrinogen I <=> Coproporphyrinogen I. Uroporphyrinogen I <=> Coproporphyrinogen I + 4 CO2 (R04972, EC 4.1.1.37). Catalysed by uroporphyrinogen decarboxylase: CFF01_16780.
  Heme <=> Heme O. Heme + H2O + trans,trans-Farnesyl diphosphate <=> Heme O + Diphosphate (R07411, EC 2.5.1.141). Catalysed by heme o synthase: CFF01_00540.
  Heme O <=> Heme A. Heme O + H2O + 2 Acceptor <=> Heme A + 2 Reduced acceptor (R07412, EC 1.17.99.9). Catalysed by heme a synthase: CFF01_00545.
  3-Phospho-D-glycerate <=> 3-Phospho-D-glyceroyl phosphate. ATP + 3-Phospho-D-glycerate <=> ADP + 3-Phospho-D-glyceroyl phosphate (R01512, EC 2.7.2.3). Catalysed by phosphoglycerate kinase: pgk (CFF01_03640).
  3-Phospho-D-glycerate <=> 3-Phosphonooxypyruvate. 3-Phospho-D-glycerate + NAD+ <=> 3-Phosphonooxypyruvate + NADH + H+ (R01513, EC 1.1.1.95). Catalysed by D-3-phosphoglycerate dehydrogenase / 2-oxoglutarate reductase: CFF01_14815.
  L-Serine <=> Pyruvate. L-Serine <=> Pyruvate + Ammonia (R00220, EC 4.3.1.17, 4.3.1.19). Catalysed by L-serine dehydratase: CFF01_03550, CFF01_11220; threonine dehydratase: ilvA (CFF01_01430).
  L-Serine <=> O-Phospho-L-serine. O-Phospho-L-serine + H2O <=> L-Serine + Orthophosphate (R00582, EC 3.1.3.3). Catalysed by phosphoserine phosphatase: serB (CFF01_05350).
  O-Phospho-L-serine <=> 3-Phosphonooxypyruvate. O-Phospho-L-serine + 2-Oxoglutarate <=> 3-Phosphonooxypyruvate + L-Glutamate (R04173, EC 2.6.1.52). Catalysed by phosphoserine aminotransferase: CFF01_09585.
  L-Cystathionine <=> L-Homocysteine. L-Cystathionine + H2O <=> L-Homocysteine + Ammonia + Pyruvate (R01286, EC 4.4.1.13). Catalysed by cysteine-S-conjugate beta-lyase: CFF01_10450.
  L-Homocysteine <=> L-Methionine. 5-Methyltetrahydrofolate + L-Homocysteine <=> Tetrahydrofolate + L-Methionine (R00946, EC 2.1.1.13). Catalysed by 5-methyltetrahydrofolate--homocysteine methyltransferase: CFF01_03390.
  2-(2'-Methylthio)ethylmalic acid <=> 3-(2'-Methylthio)ethylmalic acid (R08620, EC 4.2.1.170). Catalysed by 3-isopropylmalate/(R)-2-methylmalate dehydratase large subunit: leuC.
  2-Oxo-5-methylthiopentanoic acid <=> Homomethionine. 2-Oxo-5-methylthiopentanoic acid + L-Amino acid <=> Homomethionine + 2-Oxo acid (R08622, EC 2.6.1.-). Catalysed by branched-chain amino acid aminotransferase: CFF01_01355, CFF01_01420.
  L-Homocysteine <=> L-Methionine. 5-Methyltetrahydropteroyltri-L-glutamate + L-Homocysteine <=> Tetrahydropteroyltri-L-glutamate + L-Methionine (R04405, EC 2.1.1.14). Catalysed by 5-methyltetrahydropteroyltriglutamate--homocysteine methyltransferase: CFF01_04350.
  D-Glycerate <=> 2-Phospho-D-glycerate. D-Glycerate + ATP <=> 2-Phospho-D-glycerate + ADP (R08572, EC 2.7.1.165). Catalysed by glycerate 2-kinase: CFF01_06620.
  2-Phospho-D-glycerate <=> Phosphoenolpyruvate. 2-Phospho-D-glycerate <=> Phosphoenolpyruvate + H2O (R00658, EC 4.2.1.11). Catalysed by enolase 1/2/3: CFF01_13370.
  2-Phospho-D-glycerate <=> 3-Phospho-D-glycerate (R01518, EC 5.4.2.12). Catalysed by 2,3-bisphosphoglycerate-independent phosphoglycerate mutase: CFF01_18805.
  Ammonia <=> L-Glutamine. L-Glutamine + H2O <=> L-Glutamate + Ammonia (R00256, EC 3.5.1.2, 6.3.5.5). Catalysed by glutaminase: CFF01_13755; carbamoyl-phosphate synthase large subunit: carB; carbamoyl-phosphate synthase small subunit: CFF01_05195.
  L-Proline <=> (S)-1-Pyrroline-5-carboxylate. L-Proline + NAD+ <=> (S)-1-Pyrroline-5-carboxylate + NADH + H+ (R01248, EC 1.5.1.2). Catalysed by pyrroline-5-carboxylate reductase: CFF01_04195, CFF01_13705.
  L-Proline <=> (S)-1-Pyrroline-5-carboxylate. L-Proline + NADP+ <=> (S)-1-Pyrroline-5-carboxylate + NADPH + H+ (R01251, EC 1.5.1.2). Catalysed by pyrroline-5-carboxylate reductase: CFF01_04195, CFF01_13705.
  L-Proline <=> (S)-1-Pyrroline-5-carboxylate. L-Proline + Quinone <=> (S)-1-Pyrroline-5-carboxylate + Hydroquinone (R01253, EC 1.5.5.2). Catalysed by RHH-type transcriptional regulator, proline utilization regulon repressor / proline dehydrogenase / delta 1-pyrroline-5-carboxylate dehydrogenase: CFF01_03025.
  ATP + Glycerol <=> ADP + sn-Glycerol 3-phosphate (R00847, EC 2.7.1.30). Catalysed by glycerol kinase: glpK (CFF01_17060).
  Links Triacylglycerol and 1,2-Diacyl-sn-glycerol. Triacylglycerol + H2O <=> 1,2-Diacyl-sn-glycerol + Fatty acid (R02250, EC 3.1.1.3). Catalysed by triacylglycerol lipase: CFF01_16375.
  CDP-diacylglycerol <=> Phosphatidylserine. CDP-diacylglycerol + L-Serine <=> CMP + Phosphatidylserine (R01800, EC 2.7.8.8). Catalysed by CDP-diacylglycerol---serine O-phosphatidyltransferase: pssA (CFF01_09510); CDP-diacylglycerol---serine O-phosphatidyltransferase: pssA (CFF01_04555).
  Phosphatidylserine <=> Phosphatidylethanolamine. Phosphatidylserine <=> Phosphatidylethanolamine + CO2 (R02055, EC 4.1.1.65). Catalysed by phosphatidylserine decarboxylase: psd (CFF01_02670).
  Phosphatidate <=> CDP-diacylglycerol. CTP + Phosphatidate <=> Diphosphate + CDP-diacylglycerol (R01799, EC 2.7.7.41). Catalysed by phosphatidate cytidylyltransferase: CFF01_06165.

Name of this pathway: Biosynthesis of secondary metabolites - Shewanella marisflavi
KEGG pathway smav01110
